AGORA2 Comamonas testosteroni NBRC 100989: Pyruvate metabolism
Organism: Comamonas testosteroni NBRC 100989
15 reactions and 33 genes.

reaction | equation | compartment | EC | gene rule | PMID
aldehyde dehydrogenase (aminoacetaldehyde, nad[c]) | Aminoacetaldehyde + H2O + NAD+ <-> Glycine + 2 H+ + NADH | cytosol | 1.2.1.3 | COMTE_RS17775 or COMTE_RS16655 or COMTE_RS24940 | -
Acetyl-CoA:carbon-dioxide ligase (ADP-forming) | Acetyl-CoA + Carboxybiotin-carboxyl-carrier protein -> Holocarboxylase (biotin covalent bound to Lys residue of apoC) + Malonyl-CoA | cytosol | 6.4.1.2 | COMTE_RS20115 and COMTE_RS19100 | -
acetate kinase | Acetate + ATP <-> Acetyl phosphate + ADP | cytosol | 2.7.2.1 | COMTE_RS26135 | -
phosphotransacetylase | Acetyl-CoA + phosphate <-> Acetyl phosphate + CoA | cytosol | 2.3.1.8 | COMTE_RS23715 or COMTE_RS27530 | -
2-Oxogluterate synthase | CO2 + NADH + Succinyl-CoA -> 2-Oxoglutarate + CoA + NAD+ | cytosol | 1.2.4.2, 1.8.1.4, 2.3.1.61 | COMTE_RS18580 or COMTE_RS18590 or COMTE_RS18585 | -
alcohol dehydrogenase (glycerol) | D-Glyceraldehyde + H+ + NADH <-> Glycerol + NAD+ | cytosol | 1.1.1.1 | COMTE_RS06155 or COMTE_RS23490 or COMTE_RS25505 or COMTE_RS22145 or COMTE_RS05900 or COMTE_RS21020 | -
Lactaldehyde Dehydrogenase | H2O + (S)-lactaldehyde + NAD+ -> 2 H+ + L-lactate + NADH | cytosol | 1.2.1.22 | COMTE_RS10140 or COMTE_RS00375 | -
L-Lactate dehydrogenase, irreversible | 2 Ferricytochrome c + L-lactate -> 2 Ferrocytochrome C + 2 H+ + Pyruvate | cytosol | - | COMTE_RS20390 or COMTE_RS23015 or COMTE_RS20410 or COMTE_RS17045 or COMTE_RS06480 | -
L-Lactate dehydrogenase (ubiquinone) | L-lactate + Ubiquinone-8 -> Pyruvate + Ubiquinol-8 | cytosol | 1.1.2.3 | COMTE_RS20410 or COMTE_RS23015 or COMTE_RS20390 or COMTE_RS06480 or COMTE_RS17045 | -
L-Lactate dehydrogenase (menaquinone) | L-lactate + Menaquinone 8 -> Menaquinol 8 + Pyruvate | cytosol | 1.1.2.3 | COMTE_RS06480 or COMTE_RS17045 or COMTE_RS20410 or COMTE_RS23015 or COMTE_RS20390 | -
Malic Enzyme (NADP) | L-malate + NADP+ -> CO2 + NADPH + Pyruvate | cytosol | 1.1.1.40 | COMTE_RS20580 or COMTE_RS05160 or COMTE_RS01935 | -
Methylglyoxal Synthase | Dihydroxyacetone phosphate -> methylglyoxal + phosphate | cytosol | 4.2.3.3 | COMTE_RS19625 | -
Lactoylglutathione Lyase | Reduced glutathione + methylglyoxal -> (R)-S-lactoylglutathionate(1-) | cytosol | 4.4.1.5 | COMTE_RS13920 or COMTE_RS02445 or COMTE_RS04285 | -
Hydroxyacylglutathione Hydrolase | H2O + (R)-S-lactoylglutathionate(1-) -> Reduced glutathione + H+ + D-lactate | cytosol | 3.1.2.6 | COMTE_RS26035 | -
phosphoenolpyruvate carboxylase, reversible | H+ + Oxaloacetate + phosphate <-> CO2 + H2O + Phosphoenolpyruvate | cytosol | 4.1.1.31 | COMTE_RS21765 | -